# Valine, leucine and isoleucine degradation - Citrobacter sp. CRE-46
KEGG pathway cie00280
Organism: Citrobacter sp. CRE-46 (Prokaryotes > Bacteria > Enterobacteria > Citrobacter)
The steps and any description are KEGG's general ones. This genome's genes are matched to them by orthology.
Only part of this genome's gene assignments is listed here.
Class: Metabolism > Amino acid metabolism

Reactions:
L-Leucine <=> 4-Methyl-2-oxopentanoate. L-Leucine + 2-Oxoglutarate <=> 4-Methyl-2-oxopentanoate + L-Glutamate (R01090, EC 2.6.1.42). Catalysed by branched-chain amino acid aminotransferase: AN232_04165.
Enzyme N6-(dihydrolipoyl)lysine => Enzyme N6-(lipoyl)lysine. Enzyme N6-(dihydrolipoyl)lysine + NAD+ <=> Enzyme N6-(lipoyl)lysine + NADH + H+ (R07618, EC 1.8.1.4). Catalysed by dihydrolipoyl dehydrogenase: lpdA (AN232_25885).
(R)-Methylmalonyl-CoA <=> Succinyl-CoA (R00833, EC 5.4.99.2). Catalysed by methylmalonyl-CoA mutase: AN232_08760.
2-Methylbut-2-enoyl-CoA => (2S,3S)-3-Hydroxy-2-methylbutanoyl-CoA. (2S,3S)-3-Hydroxy-2-methylbutanoyl-CoA <=> 2-Methylbut-2-enoyl-CoA + H2O (R04204, EC 4.2.1.17). Catalysed by 3-hydroxyacyl-CoA dehydrogenase / enoyl-CoA hydratase / 3-hydroxybutyryl-CoA epimerase: fadJ (AN232_12145); 3-hydroxyacyl-CoA dehydrogenase / enoyl-CoA hydratase / 3-hydroxybutyryl-CoA epimerase / enoyl-CoA isomerase: fadB (AN232_03800).
(2S,3S)-3-Hydroxy-2-methylbutanoyl-CoA <=> 2-Methylacetoacetyl-CoA. (2S,3S)-3-Hydroxy-2-methylbutanoyl-CoA + NAD+ <=> 2-Methylacetoacetyl-CoA + NADH + H+ (R04203, EC 1.1.1.35). Catalysed by 3-hydroxyacyl-CoA dehydrogenase / enoyl-CoA hydratase / 3-hydroxybutyryl-CoA epimerase: fadJ; 3-hydroxyacyl-CoA dehydrogenase / enoyl-CoA hydratase / 3-hydroxybutyryl-CoA epimerase / enoyl-CoA isomerase: fadB.
2-Methylacetoacetyl-CoA => Propanoyl-CoA + Acetyl-CoA. Propanoyl-CoA + Acetyl-CoA <=> CoA + 2-Methylacetoacetyl-CoA (R00927, EC 2.3.1.16). Catalysed by acetyl-CoA acyltransferase: fadA (AN232_03805), fadI (AN232_12140).
Acetyl-CoA <=> Acetoacetyl-CoA. 2 Acetyl-CoA <=> CoA + Acetoacetyl-CoA (R00238, EC 2.3.1.16, 2.3.1.9). Catalysed by acetyl-CoA C-acetyltransferase: AN232_09160, AN232_12615, AN232_17935; acetyl-CoA acyltransferase: fadA, fadI.
2-Methylprop-2-enoyl-CoA => (S)-3-Hydroxyisobutyryl-CoA. 2-Methylprop-2-enoyl-CoA + H2O <=> (S)-3-Hydroxyisobutyryl-CoA (R04224, EC 4.2.1.17). Catalysed by 3-hydroxyacyl-CoA dehydrogenase / enoyl-CoA hydratase / 3-hydroxybutyryl-CoA epimerase: fadJ; 3-hydroxyacyl-CoA dehydrogenase / enoyl-CoA hydratase / 3-hydroxybutyryl-CoA epimerase / enoyl-CoA isomerase: fadB.
3-Methylcrotonyl-CoA <=> 3-Hydroxyisovaleryl-CoA. 3-Hydroxyisovaleryl-CoA <=> 3-Methylcrotonyl-CoA + H2O (R04137, EC 4.2.1.17). Catalysed by 3-hydroxyacyl-CoA dehydrogenase / enoyl-CoA hydratase / 3-hydroxybutyryl-CoA epimerase: fadJ; 3-hydroxyacyl-CoA dehydrogenase / enoyl-CoA hydratase / 3-hydroxybutyryl-CoA epimerase / enoyl-CoA isomerase: fadB.
Acetoacetate <=> Acetoacetyl-CoA. Succinyl-CoA + Acetoacetate <=> Succinate + Acetoacetyl-CoA (R00410, EC 2.8.3.5). Catalysed by 3-oxoacid CoA-transferase subunit A: AN232_17945; 3-oxoacid CoA-transferase subunit B: AN232_17940.
L-Valine <=> 3-Methyl-2-oxobutanoic acid. L-Valine + 2-Oxoglutarate <=> 3-Methyl-2-oxobutanoic acid + L-Glutamate (R01214, EC 2.6.1.42). Catalysed by branched-chain amino acid aminotransferase: AN232_04165.
2-Methyl-3-oxopropanoate => Propanoyl-CoA. 2-Methyl-3-oxopropanoate + CoA + NAD+ <=> Propanoyl-CoA + CO2 + NADH + H+ (R00922, EC 1.2.1.27). Catalysed by malonate-semialdehyde dehydrogenase (acetylating) / methylmalonate-semialdehyde dehydrogenase: mmsA (AN232_01340).
L-Isoleucine <=> (S)-3-Methyl-2-oxopentanoic acid. L-Isoleucine + 2-Oxoglutarate <=> (S)-3-Methyl-2-oxopentanoic acid + L-Glutamate (R02199, EC 2.6.1.42). Catalysed by branched-chain amino acid aminotransferase: AN232_04165.
L-3-Aminoisobutanoate <=> (S)-Methylmalonate semialdehyde. L-3-Aminoisobutanoate + 2-Oxoglutarate <=> (S)-Methylmalonate semialdehyde + L-Glutamate (R04188, EC 2.6.1.22). Catalysed by 4-aminobutyrate aminotransferase / (S)-3-amino-2-methylpropionate transaminase / 5-aminovalerate transaminase: AN232_10165.
